# Cardiolipin Biosynthesis CL(11:0/12:0/i-15:0/22:0) (PW185081)

Organism: Homo sapiens
Category: Metabolic

## Reactions among these elements
1. Dihydroxyacetone phosphate + NADH => Glycerol 3-phosphate + NAD; catalysed by Glycerol-3-phosphate dehydrogenase [NAD(+)], cytoplasmic (GPD1)

## Proteins
Glycerol-3-phosphate dehydrogenase [NAD(+)], cytoplasmic (GPD1, P21695); 1-Acyl-sn-glycerol-3-phosphate acyltransferase epsilon (AGPAT5, Q9NUQ2); Phosphatidate cytidylyltransferase 2 (CDS2, O95674); CDP-diacylglycerol--glycerol-3-phosphate 3-phosphatidyltransferase, mitochondrial (PGS1, Q32NB8); Phosphatidylglycerophosphatase and protein-tyrosine phosphatase 1 (PTPMT1, Q8WUK0); Cardiolipin synthase (CRLS1, Q9UJA2); Glycerol-3-phosphate acyltransferase

## Genes in the diagram
GPAM

## Metabolites
Coenzyme A; Cytidine monophosphate; Cytidine triphosphate; Dihydroxyacetone phosphate; Glycerol 3-phosphate; Hydrogen Ion; Lauroyl-CoA; NAD; NADH; PG(16:0/16:0); Phosphate; Pyrophosphate; Undecanoyl-CoA; Water

## Description
Cardiolipin (CL) is an important component of the inner mitochondrial membrane where it constitutes about 20% of the total lipid composition. It is essential for the optimal function of numerous enzymes that are involved in mitochondrial energy metabolism (Wikipedia). Cardiolipin biosynthesis occurs mainly in the mitochondria, but there also exists an alternative synthesis route for CDP-diacylglycerol that takes place in the endoplasmic reticulum. This second route may supplement this pathway. All membrane-localized enzymes are coloured dark green in the image. First, dihydroxyacetone phosphate (or glycerone phosphate) from glycolysis is used by the cytosolic enzyme glycerol-3-phosphate dehydrogenase [NAD(+)] to synthesize sn-glycerol 3-phosphate. Second, the mitochondrial outer membrane enzyme glycerol-3-phosphate acyltransferase esterifies an acyl-group to the sn-1 position of sn-glycerol 3-phosphate to form 1-acyl-sn-glycerol 3-phosphate (lysophosphatidic acid or LPA). Third, the enzyme 1-acyl-sn-glycerol-3-phosphate acyltransferase converts LPA into phosphatidic acid (PA or 1,2-diacyl-sn-glycerol 3-phosphate) by esterifying an acyl-group to the sn-2 position of the glycerol backbone. PA is then transferred to the inner mitochondrial membrane to continue cardiolipin synthesis. Fourth, magnesium-dependent phosphatidate cytidylyltransferase catalyzes the conversion of PA into CDP-diacylglycerol. Fifth, CDP-diacylglycerol--glycerol-3-phosphate 3-phosphatidyltransferase synthesizes phosphatidylglycerophosphate (PGP). Sixth, phosphatidylglycerophosphatase and protein-tyrosine phosphatase dephosphorylates PGP to form phosphatidylglycerol (PG). Last, cardiolipin synthase catalyzes the synthesis of cardiolipin by transferring a phosphatidyl group from a second CDP-diacylglycerol to PG. It requires a divalent metal cation cofactor.

## References
PMID 16678169, PMID 21173190, PMID 22409430, PMID 18238778, PMID 16460752